Phenylalanine, tyrosine and tryptophan biosynthesis in Homo sapiens (part 2 of 2)
Subsystem of ecModel (SysBioChalmers/EnzymeConstrained_humanModels), a genome-scale metabolic model of Homo sapiens. It holds 253 reactions and 60 genes.

- 2-carboxy-2,3-dihydro-5,6-dihydroxyindole + L-dopaquinone -> L-dopa + L-dopachrome in the cytosol. HMR 6876, no gene assigned.
- L-dopa + L-dopachrome -> 2-carboxy-2,3-dihydro-5,6-dihydroxyindole + L-dopaquinone in the cytosol. (reversible), no gene assigned.
- L-dopa + SAM -> pmet_HMR_6730 in the cytosol. (arm), encoded by COMT or LRRC51 or TOMT.
- 0.00028058 prot_P21964 [extracellular] + pmet_HMR_6730 [cytosol] -> 3-O-methyldopa [cytosol] + H+ [cytosol] + SAH [cytosol]. (No1), encoded by COMT.
- 0.00028058 prot_Q8WZ04 [extracellular] + pmet_HMR_6730 [cytosol] -> 3-O-methyldopa [cytosol] + H+ [cytosol] + SAH [cytosol]. (No2), encoded by LRRC51.
- 2.8935e-08 prot_Q9H4Y5 [extracellular] + pmet_HMR_6883 [cytosol] -> GSH [cytosol] + L-dopaquinone [cytosol]. (No2), encoded by GSTO2.
- 2.8935e-08 prot_P09211 [extracellular] + pmet_HMR_6883 [cytosol] -> GSH [cytosol] + L-dopaquinone [cytosol]. (No3), encoded by GSTP1.
- 2.8935e-08 prot_Q99735 [extracellular] + pmet_HMR_6883 [cytosol] -> GSH [cytosol] + L-dopaquinone [cytosol]. (No4), encoded by MGST2.
- 2.8935e-08 prot_O43708 [extracellular] + pmet_HMR_6883 [cytosol] -> GSH [cytosol] + L-dopaquinone [cytosol]. (No5), encoded by GSTZ1.
- 2.8935e-08 prot_P0CG30 [extracellular] + pmet_HMR_6883 [cytosol] -> GSH [cytosol] + L-dopaquinone [cytosol]. (No6), encoded by GSTT2B.
- 2.8935e-08 prot_P21266 [extracellular] + pmet_HMR_6883 [cytosol] -> GSH [cytosol] + L-dopaquinone [cytosol]. (No7), encoded by GSTM3.
- 2.8935e-08 prot_O14880 [extracellular] + pmet_HMR_6883 [cytosol] -> GSH [cytosol] + L-dopaquinone [cytosol]. (No8), encoded by MGST3.
- 2.8935e-08 prot_P78417 [extracellular] + pmet_HMR_6883 [cytosol] -> GSH [cytosol] + L-dopaquinone [cytosol]. (No9), encoded by GSTO1.
- 2.8935e-08 prot_Q03013 [extracellular] + pmet_HMR_6883 [cytosol] -> GSH [cytosol] + L-dopaquinone [cytosol]. (No10), encoded by GSTM4.
- 2.8935e-08 prot_O15217 [extracellular] + pmet_HMR_6883 [cytosol] -> GSH [cytosol] + L-dopaquinone [cytosol]. (No11), encoded by GSTA4.
- 2.8935e-08 prot_Q9Y2Q3 [extracellular] + pmet_HMR_6883 [cytosol] -> GSH [cytosol] + L-dopaquinone [cytosol]. (No12), encoded by GSTK1.
- 2.8935e-08 prot_P28161 [extracellular] + pmet_HMR_6883 [cytosol] -> GSH [cytosol] + L-dopaquinone [cytosol]. (No13), encoded by GSTM2.
- 2.0276e-07 prot_Q9H4Y5 [extracellular] + pmet_HMR_6883_REV [cytosol] -> 5-S-glutathionyl-L-dopa [cytosol]. (reversible) (No2), encoded by GSTO2.
- 2.0276e-07 prot_P09211 [extracellular] + pmet_HMR_6883_REV [cytosol] -> 5-S-glutathionyl-L-dopa [cytosol]. (reversible) (No3), encoded by GSTP1.
- 2.0276e-07 prot_Q99735 [extracellular] + pmet_HMR_6883_REV [cytosol] -> 5-S-glutathionyl-L-dopa [cytosol]. (reversible) (No4), encoded by MGST2.
- 2.0276e-07 prot_O43708 [extracellular] + pmet_HMR_6883_REV [cytosol] -> 5-S-glutathionyl-L-dopa [cytosol]. (reversible) (No5), encoded by GSTZ1.
- 2.0276e-07 prot_P0CG30 [extracellular] + pmet_HMR_6883_REV [cytosol] -> 5-S-glutathionyl-L-dopa [cytosol]. (reversible) (No6), encoded by GSTT2B.
- 2.0276e-07 prot_P21266 [extracellular] + pmet_HMR_6883_REV [cytosol] -> 5-S-glutathionyl-L-dopa [cytosol]. (reversible) (No7), encoded by GSTM3.
- 2.0276e-07 prot_O14880 [extracellular] + pmet_HMR_6883_REV [cytosol] -> 5-S-glutathionyl-L-dopa [cytosol]. (reversible) (No8), encoded by MGST3.
- 2.0276e-07 prot_P78417 [extracellular] + pmet_HMR_6883_REV [cytosol] -> 5-S-glutathionyl-L-dopa [cytosol]. (reversible) (No9), encoded by GSTO1.
- 2.0276e-07 prot_Q03013 [extracellular] + pmet_HMR_6883_REV [cytosol] -> 5-S-glutathionyl-L-dopa [cytosol]. (reversible) (No10), encoded by GSTM4.
- 2.0276e-07 prot_O15217 [extracellular] + pmet_HMR_6883_REV [cytosol] -> 5-S-glutathionyl-L-dopa [cytosol]. (reversible) (No11), encoded by GSTA4.
- 2.0276e-07 prot_Q9Y2Q3 [extracellular] + pmet_HMR_6883_REV [cytosol] -> 5-S-glutathionyl-L-dopa [cytosol]. (reversible) (No12), encoded by GSTK1.
- 2.0276e-07 prot_P28161 [extracellular] + pmet_HMR_6883_REV [cytosol] -> 5-S-glutathionyl-L-dopa [cytosol]. (reversible) (No13), encoded by GSTM2.
- 2.8935e-08 prot_Q9H4Y5 [extracellular] + pmet_HMR_6815 [cytosol] -> dopaminochrome [cytosol] + GSH [cytosol]. (No2), encoded by GSTO2.
- 2.8935e-08 prot_P09211 [extracellular] + pmet_HMR_6815 [cytosol] -> dopaminochrome [cytosol] + GSH [cytosol]. (No3), encoded by GSTP1.
- 2.8935e-08 prot_Q99735 [extracellular] + pmet_HMR_6815 [cytosol] -> dopaminochrome [cytosol] + GSH [cytosol]. (No4), encoded by MGST2.
- 2.8935e-08 prot_O43708 [extracellular] + pmet_HMR_6815 [cytosol] -> dopaminochrome [cytosol] + GSH [cytosol]. (No5), encoded by GSTZ1.
- 2.8935e-08 prot_P0CG30 [extracellular] + pmet_HMR_6815 [cytosol] -> dopaminochrome [cytosol] + GSH [cytosol]. (No6), encoded by GSTT2B.
- 2.8935e-08 prot_P21266 [extracellular] + pmet_HMR_6815 [cytosol] -> dopaminochrome [cytosol] + GSH [cytosol]. (No7), encoded by GSTM3.
- 2.8935e-08 prot_O14880 [extracellular] + pmet_HMR_6815 [cytosol] -> dopaminochrome [cytosol] + GSH [cytosol]. (No8), encoded by MGST3.
- 2.8935e-08 prot_P78417 [extracellular] + pmet_HMR_6815 [cytosol] -> dopaminochrome [cytosol] + GSH [cytosol]. (No9), encoded by GSTO1.
- 2.8935e-08 prot_Q03013 [extracellular] + pmet_HMR_6815 [cytosol] -> dopaminochrome [cytosol] + GSH [cytosol]. (No10), encoded by GSTM4.
- 2.8935e-08 prot_O15217 [extracellular] + pmet_HMR_6815 [cytosol] -> dopaminochrome [cytosol] + GSH [cytosol]. (No11), encoded by GSTA4.
- 2.8935e-08 prot_Q9Y2Q3 [extracellular] + pmet_HMR_6815 [cytosol] -> dopaminochrome [cytosol] + GSH [cytosol]. (No12), encoded by GSTK1.
- 2.8935e-08 prot_P28161 [extracellular] + pmet_HMR_6815 [cytosol] -> dopaminochrome [cytosol] + GSH [cytosol]. (No13), encoded by GSTM2.
- 2.0276e-07 prot_Q9H4Y5 [extracellular] + pmet_HMR_6815_REV [cytosol] -> 5-S-glutathionyl-aminochrome reduced [cytosol]. (reversible) (No2), encoded by GSTO2.
- 2.0276e-07 prot_P09211 [extracellular] + pmet_HMR_6815_REV [cytosol] -> 5-S-glutathionyl-aminochrome reduced [cytosol]. (reversible) (No3), encoded by GSTP1.
- 2.0276e-07 prot_Q99735 [extracellular] + pmet_HMR_6815_REV [cytosol] -> 5-S-glutathionyl-aminochrome reduced [cytosol]. (reversible) (No4), encoded by MGST2.
- 2.0276e-07 prot_O43708 [extracellular] + pmet_HMR_6815_REV [cytosol] -> 5-S-glutathionyl-aminochrome reduced [cytosol]. (reversible) (No5), encoded by GSTZ1.
- 2.0276e-07 prot_P0CG30 [extracellular] + pmet_HMR_6815_REV [cytosol] -> 5-S-glutathionyl-aminochrome reduced [cytosol]. (reversible) (No6), encoded by GSTT2B.
- 2.0276e-07 prot_P21266 [extracellular] + pmet_HMR_6815_REV [cytosol] -> 5-S-glutathionyl-aminochrome reduced [cytosol]. (reversible) (No7), encoded by GSTM3.
- 2.0276e-07 prot_O14880 [extracellular] + pmet_HMR_6815_REV [cytosol] -> 5-S-glutathionyl-aminochrome reduced [cytosol]. (reversible) (No8), encoded by MGST3.
- 2.0276e-07 prot_P78417 [extracellular] + pmet_HMR_6815_REV [cytosol] -> 5-S-glutathionyl-aminochrome reduced [cytosol]. (reversible) (No9), encoded by GSTO1.
- 2.0276e-07 prot_Q03013 [extracellular] + pmet_HMR_6815_REV [cytosol] -> 5-S-glutathionyl-aminochrome reduced [cytosol]. (reversible) (No10), encoded by GSTM4.
- 2.0276e-07 prot_O15217 [extracellular] + pmet_HMR_6815_REV [cytosol] -> 5-S-glutathionyl-aminochrome reduced [cytosol]. (reversible) (No11), encoded by GSTA4.
- 2.0276e-07 prot_Q9Y2Q3 [extracellular] + pmet_HMR_6815_REV [cytosol] -> 5-S-glutathionyl-aminochrome reduced [cytosol]. (reversible) (No12), encoded by GSTK1.
- 2.0276e-07 prot_P28161 [extracellular] + pmet_HMR_6815_REV [cytosol] -> 5-S-glutathionyl-aminochrome reduced [cytosol]. (reversible) (No13), encoded by GSTM2.
- pmet_HMR_6811 [cytosol] + 2.8935e-08 prot_Q9H4Y5 [extracellular] -> dopamine-O-quinone [cytosol] + GSH [cytosol]. (No2), encoded by GSTO2.
- pmet_HMR_6811 [cytosol] + 2.8935e-08 prot_P09211 [extracellular] -> dopamine-O-quinone [cytosol] + GSH [cytosol]. (No3), encoded by GSTP1.
- pmet_HMR_6811 [cytosol] + 2.8935e-08 prot_Q99735 [extracellular] -> dopamine-O-quinone [cytosol] + GSH [cytosol]. (No4), encoded by MGST2.
- 2.8935e-08 prot_O43708 [extracellular] + pmet_HMR_6811 [cytosol] -> dopamine-O-quinone [cytosol] + GSH [cytosol]. (No5), encoded by GSTZ1.
- pmet_HMR_6811 [cytosol] + 2.8935e-08 prot_P0CG30 [extracellular] -> dopamine-O-quinone [cytosol] + GSH [cytosol]. (No6), encoded by GSTT2B.
- pmet_HMR_6811 [cytosol] + 2.8935e-08 prot_P21266 [extracellular] -> dopamine-O-quinone [cytosol] + GSH [cytosol]. (No7), encoded by GSTM3.
- pmet_HMR_6811 [cytosol] + 2.8935e-08 prot_O14880 [extracellular] -> dopamine-O-quinone [cytosol] + GSH [cytosol]. (No8), encoded by MGST3.
- pmet_HMR_6811 [cytosol] + 2.8935e-08 prot_P78417 [extracellular] -> dopamine-O-quinone [cytosol] + GSH [cytosol]. (No9), encoded by GSTO1.
- pmet_HMR_6811 [cytosol] + 2.8935e-08 prot_Q03013 [extracellular] -> dopamine-O-quinone [cytosol] + GSH [cytosol]. (No10), encoded by GSTM4.
- pmet_HMR_6811 [cytosol] + 2.8935e-08 prot_O15217 [extracellular] -> dopamine-O-quinone [cytosol] + GSH [cytosol]. (No11), encoded by GSTA4.
- pmet_HMR_6811 [cytosol] + 2.8935e-08 prot_Q9Y2Q3 [extracellular] -> dopamine-O-quinone [cytosol] + GSH [cytosol]. (No12), encoded by GSTK1.
- pmet_HMR_6811 [cytosol] + 2.8935e-08 prot_P28161 [extracellular] -> dopamine-O-quinone [cytosol] + GSH [cytosol]. (No13), encoded by GSTM2.
- 2.0276e-07 prot_Q9H4Y5 [extracellular] + pmet_HMR_6811_REV [cytosol] -> 5-S-glutathionyl-dopamine [cytosol]. (reversible) (No2), encoded by GSTO2.
- 2.0276e-07 prot_P09211 [extracellular] + pmet_HMR_6811_REV [cytosol] -> 5-S-glutathionyl-dopamine [cytosol]. (reversible) (No3), encoded by GSTP1.
- 2.0276e-07 prot_Q99735 [extracellular] + pmet_HMR_6811_REV [cytosol] -> 5-S-glutathionyl-dopamine [cytosol]. (reversible) (No4), encoded by MGST2.
- 2.0276e-07 prot_O43708 [extracellular] + pmet_HMR_6811_REV [cytosol] -> 5-S-glutathionyl-dopamine [cytosol]. (reversible) (No5), encoded by GSTZ1.
- 2.0276e-07 prot_P0CG30 [extracellular] + pmet_HMR_6811_REV [cytosol] -> 5-S-glutathionyl-dopamine [cytosol]. (reversible) (No6), encoded by GSTT2B.
- 2.0276e-07 prot_P21266 [extracellular] + pmet_HMR_6811_REV [cytosol] -> 5-S-glutathionyl-dopamine [cytosol]. (reversible) (No7), encoded by GSTM3.
- 2.0276e-07 prot_O14880 [extracellular] + pmet_HMR_6811_REV [cytosol] -> 5-S-glutathionyl-dopamine [cytosol]. (reversible) (No8), encoded by MGST3.
- 2.0276e-07 prot_P78417 [extracellular] + pmet_HMR_6811_REV [cytosol] -> 5-S-glutathionyl-dopamine [cytosol]. (reversible) (No9), encoded by GSTO1.
- 2.0276e-07 prot_Q03013 [extracellular] + pmet_HMR_6811_REV [cytosol] -> 5-S-glutathionyl-dopamine [cytosol]. (reversible) (No10), encoded by GSTM4.
- 2.0276e-07 prot_O15217 [extracellular] + pmet_HMR_6811_REV [cytosol] -> 5-S-glutathionyl-dopamine [cytosol]. (reversible) (No11), encoded by GSTA4.
- 2.0276e-07 prot_Q9Y2Q3 [extracellular] + pmet_HMR_6811_REV [cytosol] -> 5-S-glutathionyl-dopamine [cytosol]. (reversible) (No12), encoded by GSTK1.
- 2.0276e-07 prot_P28161 [extracellular] + pmet_HMR_6811_REV [cytosol] -> 5-S-glutathionyl-dopamine [cytosol]. (reversible) (No13), encoded by GSTM2.
- 4.5314e-05 prot_Q92626 [extracellular] + pmet_HMR_6808 [cytosol] -> dopamine-O-quinone [cytosol] + 2 H2O [cytosol]. (No2), encoded by PXDN.
- 3,4-dihydroxymandelaldehyde + H2O + NAD+ -> pmet_HMR_6753 in the cytosol. (arm), encoded by ALDH3B1 or ALDH1A3.
- 6.132e-06 prot_P43353 [extracellular] + pmet_HMR_6753 [cytosol] -> 3,4-dihydroxymandelate [cytosol] + 2 H+ [cytosol] + NADH [cytosol]. (No1), encoded by ALDH3B1.
- 6.132e-06 prot_P47895 [extracellular] + pmet_HMR_6753 [cytosol] -> 3,4-dihydroxymandelate [cytosol] + 2 H+ [cytosol] + NADH [cytosol]. (No2), encoded by ALDH1A3.
- 3,4-dihydroxymandelaldehyde + H2O + NADP+ -> pmet_HMR_6754 in the cytosol. (arm), encoded by ALDH3B1 or ALDH1A3.
- 7.1592e-06 prot_P43353 [extracellular] + pmet_HMR_6754 [cytosol] -> 3,4-dihydroxymandelate [cytosol] + 2 H+ [cytosol] + NADPH [cytosol]. (No1), encoded by ALDH3B1.
- 7.1592e-06 prot_P47895 [extracellular] + pmet_HMR_6754 [cytosol] -> 3,4-dihydroxymandelate [cytosol] + 2 H+ [cytosol] + NADPH [cytosol]. (No2), encoded by ALDH1A3.
- 3,4-dihydroxymandelaldehyde + H+ + NADH -> pmet_HMR_6756 in the cytosol. (arm), encoded by ADHFE1 or ADH5.
- 0.0064977 prot_Q8IWW8 [extracellular] + pmet_HMR_6756 [cytosol] -> 3,4-dihydroxyphenylethyleneglycol [cytosol] + NAD+ [cytosol]. (No1), encoded by ADHFE1.
- 3,4-dihydroxyphenylethyleneglycol + NAD+ -> pmet_HMR_6756_REV in the cytosol. (reversible) (arm), encoded by ADHFE1 or ADH5.
- 0.0064977 prot_Q8IWW8 [extracellular] + pmet_HMR_6756_REV [cytosol] -> 3,4-dihydroxymandelaldehyde [cytosol] + H+ [cytosol] + NADH [cytosol]. (reversible) (No1), encoded by ADHFE1.
- 1.5288e-07 prot_P11766 [extracellular] + pmet_HMR_6756_REV [cytosol] -> 3,4-dihydroxymandelaldehyde [cytosol] + H+ [cytosol] + NADH [cytosol]. (reversible) (No2), encoded by ADH5.
- 5.4466e-07 prot_P11766 [extracellular] + pmet_HMR_6756 [cytosol] -> 3,4-dihydroxyphenylethyleneglycol [cytosol] + NAD+ [cytosol]. (No2), encoded by ADH5.
- 3,5,3,5-tetraiodo-L-thyronine-beta-D-glucuronoside [cytosol] + H+ [cytosol] + UDP [cytosol] + 1.9399e-07 prot_P16662 [extracellular] -> thyroxine [cytosol] + UDP-glucuronate [cytosol]. (No1), encoded by UGT2B7.
- thyroxine [cytosol] + UDP-glucuronate [cytosol] + 1.9399e-07 prot_P16662 [extracellular] -> 3,5,3,5-tetraiodo-L-thyronine-beta-D-glucuronoside [cytosol] + H+ [cytosol] + UDP [cytosol]. (reversible) (No1), encoded by UGT2B7.
- reverse triiodthyronine [cytosol] + UDP-glucuronate [cytosol] + 1.9399e-07 prot_P16662 [extracellular] -> 3,3,5-triiodo-L-thyronine-beta-D-glucuronoside [cytosol] + H+ [cytosol] + UDP [cytosol]. (reversible) (No1), encoded by UGT2B7.
- 3,3,5-triiodo-L-thyronine-beta-D-glucuronoside [cytosol] + H+ [cytosol] + UDP [cytosol] + 1.9399e-07 prot_P16662 [extracellular] -> reverse triiodthyronine [cytosol] + UDP-glucuronate [cytosol]. (No1), encoded by UGT2B7.
- PAPS [cytosol] + reverse triiodthyronine [cytosol] + 0.00053419 prot_O00338 [extracellular] -> 3,5,3-triiodothyronine-4-sulfate [cytosol] + H+ [cytosol] + PAP [cytosol]. (No1), encoded by SULT1C2.
- thyroxine [endoplasmic reticulum] + UDP-glucuronate [endoplasmic reticulum] + 1.9399e-07 prot_P16662 [extracellular] -> 3,5,3,5-tetraiodo-L-thyronine-beta-D-glucuronoside [endoplasmic reticulum] + H+ [endoplasmic reticulum] + UDP [endoplasmic reticulum]. (No1), encoded by UGT2B7.
- 3,3-diiodo-L-thyronine [endoplasmic reticulum] + iodide [endoplasmic reticulum] + NADP+ [endoplasmic reticulum] + 427.35 prot_P55073 [extracellular] -> NADPH [endoplasmic reticulum] + triiodothyronine [endoplasmic reticulum]. (No1), encoded by DIO3.
- iodide [endoplasmic reticulum] + NADP+ [endoplasmic reticulum] + triiodothyronine [endoplasmic reticulum] + 2.6882 prot_Q92813 [extracellular] -> NADPH [endoplasmic reticulum] + thyroxine [endoplasmic reticulum]. (No1), encoded by DIO2.
- NADPH [endoplasmic reticulum] + thyroxine [endoplasmic reticulum] + 2.6882 prot_Q92813 [extracellular] -> iodide [endoplasmic reticulum] + NADP+ [endoplasmic reticulum] + triiodothyronine [endoplasmic reticulum]. (reversible) (No1), encoded by DIO2.
- 3,3-diiodo-L-thyronine [endoplasmic reticulum] + iodide [endoplasmic reticulum] + NADP+ [endoplasmic reticulum] + 2.6882 prot_Q92813 [extracellular] -> NADPH [endoplasmic reticulum] + reverse triiodthyronine [endoplasmic reticulum]. (No1), encoded by DIO2.
- reverse triiodthyronine [endoplasmic reticulum] + UDP-glucuronate [endoplasmic reticulum] + 1.9399e-07 prot_P16662 [extracellular] -> 3,3,5-triiodo-L-thyronine-beta-D-glucuronoside [endoplasmic reticulum] + H+ [endoplasmic reticulum] + UDP [endoplasmic reticulum]. (No1), encoded by UGT2B7.
- NADPH [endoplasmic reticulum] + reverse triiodthyronine [endoplasmic reticulum] + 2.6882 prot_Q92813 [extracellular] -> 3,3-diiodo-L-thyronine [endoplasmic reticulum] + iodide [endoplasmic reticulum] + NADP+ [endoplasmic reticulum]. (reversible) (No1), encoded by DIO2.
- NADPH [endoplasmic reticulum] + triiodothyronine [endoplasmic reticulum] + 427.35 prot_P55073 [extracellular] -> 3,3-diiodo-L-thyronine [endoplasmic reticulum] + iodide [endoplasmic reticulum] + NADP+ [endoplasmic reticulum]. (reversible) (No1), encoded by DIO3.
- 3,3-diiodo-L-thyronine + PAPS -> pmet_HMR_6829 in the cytosol. (arm), encoded by NDST1 or UST or CHST10 or SULT4A1 or HS6ST1 or CHST7 or HS2ST1 or CHST9 or NDST2 or HS6ST2 or CHST2 or GAL3ST4 or SULT1C2.
- pmet_HMR_6829 [cytosol] + 8.8113e-05 prot_P52848 [extracellular] -> 3,3-diiodo-L-thyronine-4-O-sulfate [cytosol] + H+ [cytosol] + PAP [cytosol]. (No1), encoded by NDST1.
- 3,3-diiodo-L-thyronine-4-O-sulfate [cytosol] + H2O [cytosol] + 4.2867e-05 prot_P08842 [extracellular] -> 3,3-diiodo-L-thyronine [cytosol] + H+ [cytosol] + sulfate [cytosol]. (No1), encoded by STS.
- pmet_HMR_6829 [cytosol] + 0.00053419 prot_Q9Y2C2 [extracellular] -> 3,3-diiodo-L-thyronine-4-O-sulfate [cytosol] + H+ [cytosol] + PAP [cytosol]. (No2), encoded by UST.
- pmet_HMR_6829 [cytosol] + 0.00053419 prot_O43529 [extracellular] -> 3,3-diiodo-L-thyronine-4-O-sulfate [cytosol] + H+ [cytosol] + PAP [cytosol]. (No3), encoded by CHST10.
- pmet_HMR_6829 [cytosol] + 0.00053419 prot_Q9BR01 [extracellular] -> 3,3-diiodo-L-thyronine-4-O-sulfate [cytosol] + H+ [cytosol] + PAP [cytosol]. (No4), encoded by SULT4A1.
- pmet_HMR_6829 [cytosol] + 0.00053419 prot_O60243 [extracellular] -> 3,3-diiodo-L-thyronine-4-O-sulfate [cytosol] + H+ [cytosol] + PAP [cytosol]. (No5), encoded by HS6ST1.
- pmet_HMR_6829 [cytosol] + 1.0769 prot_Q9NS84 [extracellular] -> 3,3-diiodo-L-thyronine-4-O-sulfate [cytosol] + H+ [cytosol] + PAP [cytosol]. (No6), encoded by CHST7.
- pmet_HMR_6829 [cytosol] + 0.00053419 prot_Q7LGA3 [extracellular] -> 3,3-diiodo-L-thyronine-4-O-sulfate [cytosol] + H+ [cytosol] + PAP [cytosol]. (No7), encoded by HS2ST1.
- pmet_HMR_6829 [cytosol] + 0.00053419 prot_Q7L1S5 [extracellular] -> 3,3-diiodo-L-thyronine-4-O-sulfate [cytosol] + H+ [cytosol] + PAP [cytosol]. (No8), encoded by CHST9.
- pmet_HMR_6829 [cytosol] + 8.8113e-05 prot_P52849 [extracellular] -> 3,3-diiodo-L-thyronine-4-O-sulfate [cytosol] + H+ [cytosol] + PAP [cytosol]. (No9), encoded by NDST2.
- pmet_HMR_6829 [cytosol] + 0.00053419 prot_Q96MM7 [extracellular] -> 3,3-diiodo-L-thyronine-4-O-sulfate [cytosol] + H+ [cytosol] + PAP [cytosol]. (No10), encoded by HS6ST2.
- pmet_HMR_6829 [cytosol] + 0.00053419 prot_Q9Y4C5 [extracellular] -> 3,3-diiodo-L-thyronine-4-O-sulfate [cytosol] + H+ [cytosol] + PAP [cytosol]. (No11), encoded by CHST2.
- pmet_HMR_6829 [cytosol] + 0.00053419 prot_Q96RP7 [extracellular] -> 3,3-diiodo-L-thyronine-4-O-sulfate [cytosol] + H+ [cytosol] + PAP [cytosol]. (No12), encoded by GAL3ST4.
- pmet_HMR_6829 [cytosol] + 0.00053419 prot_O00338 [extracellular] -> 3,3-diiodo-L-thyronine-4-O-sulfate [cytosol] + H+ [cytosol] + PAP [cytosol]. (No13), encoded by SULT1C2.
- 3,5-diiodo-L-thyronine [cytosol] + PAPS [cytosol] + 0.00053419 prot_O00338 [extracellular] -> 3,5-diiodo-L-thyronine-4-O-sulfate [cytosol] + H+ [cytosol] + PAP [cytosol]. (No1), encoded by SULT1C2.
- 3,5-diiodo-L-thyronine-4-O-sulfate [cytosol] + H2O [cytosol] + 4.2867e-05 prot_P08842 [extracellular] -> 3,5-diiodo-L-thyronine [cytosol] + H+ [cytosol] + sulfate [cytosol]. (No1), encoded by STS.
- 3-monoiodo-L-thyronine [cytosol] + PAPS [cytosol] + 0.00053419 prot_O00338 [extracellular] -> 3-monoiodo-L-thyronine-4-O-sulfate [cytosol] + H+ [cytosol] + PAP [cytosol]. (No1), encoded by SULT1C2.
- 3-monoiodo-L-thyronine-4-O-sulfate [cytosol] + H2O [cytosol] + 4.2867e-05 prot_P08842 [extracellular] -> 3-monoiodo-L-thyronine [cytosol] + H+ [cytosol] + sulfate [cytosol]. (No1), encoded by STS.